Fructose and mannose metabolism in an organism or community that the file does not name
Subsystem of GCF_964252455.1 (pascalaldo/bigg_models_data), a genome-scale metabolic model of an organism or community that the file does not name. It holds 8 reactions and 12 genes.
The model file names no subsystems; reactions are grouped by the subsystem or pathway that their identifiers have in BiGG, VMH, KEGG or MetaCyc, so a group may be only a fragment of its pathway.

1. A6PAG
   ATP + D-Galactose => ADP + D-Galactose 6-phosphate + H+  (cytosol)
   Genes: CLOINNGCF_964252455_09560

2. A6PAG2
   ATP + Beta D-Galactose => ADP + D-Galactose 6-phosphate + H+  (cytosol)
   Genes: CLOINNGCF_964252455_09560

3. ABFPT2
   ATP + Beta-D-fructose => ADP + D-Fructose 6-phosphate + H+  (cytosol)

4. CD6P
   CTP + D-Fructose 6-phosphate => CDP + D-Fructose 1,6-bisphosphate + H+  (cytosol)
   Genes: CLOINNGCF_964252455_09790

5. ID6P
   D-Fructose 6-phosphate + ITP => D-Fructose 1,6-bisphosphate + H+ + IDP  (cytosol)
   Genes: CLOINNGCF_964252455_09790

6. UTP:D-fructose-6-phosphate 1-phosphotransferase EC:2.7.1.11 (r0191)
   D-Fructose 6-phosphate + UTP => D-Fructose 1,6-bisphosphate + H+ + UDP  (cytosol)
   Genes: CLOINNGCF_964252455_09790
   MetaNetX MNXR105312

7. D Fructose 1 phosphate D glyceraldehyde 3 phosphate lyase (FBA2), EC 4.1.2.13
   D-Fructose 1-phosphate <=> Dihydroxyacetone phosphate + D-Glyceraldehyde  (cytosol)
   Genes: CLOINNGCF_964252455_07430 or CLOINNGCF_964252455_07600 or CLOINNGCF_964252455_08860 or CLOINNGCF_964252455_10790 or CLOINNGCF_964252455_14595 or CLOINNGCF_964252455_14650 or CLOINNGCF_964252455_15535
   Rhea 30851, 30852; KEGG R02568; MetaNetX MNXR99460

8. D sorbitol dehydrogenase  D fructose producing (SBTD_D2), EC 1.1.1.14, 1.1.1.15
   NAD+ + D-Sorbitol => D-Fructose + H+ + NADH  (cytosol)
   Genes: CLOINNGCF_964252455_03645 or CLOINNGCF_964252455_03880 or CLOINNGCF_964252455_10930
   Rhea 33031, 33032; KEGG R00875; MetaNetX MNXR104283

Genes: CLOINNGCF_964252455_09560, CLOINNGCF_964252455_09790, CLOINNGCF_964252455_07430, CLOINNGCF_964252455_07600, CLOINNGCF_964252455_08860, CLOINNGCF_964252455_10790, CLOINNGCF_964252455_14595, CLOINNGCF_964252455_14650, CLOINNGCF_964252455_15535, CLOINNGCF_964252455_03645, CLOINNGCF_964252455_03880, CLOINNGCF_964252455_10930